One subsystem of Path2Models BMID000000140756, a genome-scale metabolic model of Bacteriovorax marinus (strain ATCC BAA-682 / DSM 15412 / SJ): 16 reactions and 28 genes.
The model assigns no subsystems; reactions are grouped by the KEGG pathway of their KEGG reaction, so a group may be only a fragment of its pathway. Arrows are two-way because the pipeline did not curate directions.

1. CDP-diacylglycerol:L-serine 3-phosphatidyltransferase, EC 2.7.8.8
   H(+) + CMP + 3-sn-phosphatidyl-L-serine <-> a CDP-diacylglycerol + L-serine  (intracellular)
   Genes: BMS_0238 or MetaCyc_GJBX_236_MONOMER

2. CTP:phosphatidate cytidyltransferase, EC 2.7.7.41
   H(+) + diphosphate(3-) + a CDP-diacylglycerol <-> H(+) + a 1,2-diacylglycerol-3-phosphate + CTP(3-)  (intracellular)
   Genes: BMS_0234 or BMS_0478 or MetaCyc_GJBX_232_MONOMER or MetaCyc_GJBX_460_MONOMER

3. acyl-CoA:1-acyl-sn-glycerol-3-phosphate 2-O-acyltransferase, EC 2.3.1.51
   a 1,2-diacylglycerol-3-phosphate + CoA <-> 1-acyl-sn-glycerol 3-phosphate + acyl-CoA  (intracellular)
   Genes: BMS_0846 or BMS_1700 or MetaCyc_GJBX_1612_MONOMER

4. acyl-CoA:sn-glycerol-3-phosphate 1-O-acyltransferase, EC 2.3.1.15
   CoA + 1-acyl-sn-glycerol 3-phosphate <-> acyl-CoA + sn-glycerol 3-phosphate(2-)  (intracellular)
   Genes: BMS_2033 or MetaCyc_GJBX_1926_MONOMER

5. sn-Glycero-3-phosphoethanolamine glycerophosphohydrolase, EC 3.1.4.2, 3.1.4.46
   H2O + sn-glycero-3-phosphoethanolamine zwitterion <-> H(+) + ethanolamine + sn-glycerol 3-phosphate(2-)  (intracellular)
   Genes: BMS_1088 or BMS_1363 or BMS_2079

6. L-1-phosphatidylethanolamine:L-serine phosphatidyltransferase, EC 2.7.8.29
   ethanolamine + 3-sn-phosphatidyl-L-serine <-> sn-glycero-3-phosphoethanolamine zwitterion + L-serine  (intracellular)
   Genes: BMS_0237 or BMS_0305

7. Phsophatidyl-L-serine carboxy-lyase, EC 4.1.1.65
   H(+) + 3-sn-phosphatidyl-L-serine <-> CO(2) + sn-glycero-3-phosphoethanolamine zwitterion  (intracellular)
   Genes: BMS_0237 or BMS_0305 or MetaCyc_GJBX_297_MONOMER

8. sn-Glycerol-3-phosphate:NAD+ 2-oxidoreductase, EC 1.1.1.261, 1.1.1.8, 1.1.1.94
   H(+) + NADH(2-) + glycerone phosphate <-> sn-glycerol 3-phosphate(2-) + NAD(+)  (intracellular)
   Genes: BMS_2528

9. sn-Glycerol-3-phosphate:NADP+ 2-oxidoreductase, EC 1.1.1.261, 1.1.1.94
   H(+) + NADPH + glycerone phosphate <-> NADP(+) + sn-glycerol 3-phosphate(2-)  (intracellular)
   Genes: BMS_2528 or MetaCyc_GJBX_2403_MONOMER

10. sn-Glycerol-3-phosphate:(acceptor) 2-oxidoreductase, EC 1.1.5.3, 1.1.99.5
   H(+) + sn-glycerol 3-phosphate(2-) + FAD <-> H(+) + FADH2 + glycerone phosphate  (intracellular)
   Genes: BMS_1490

11. Phosphatidylglycerophosphate phosphohydrolase, EC 3.1.3.27
   H2O + 3-(3-sn-phosphatidyl)-sn-glycerol 1-phosphate <-> sn-glycerol 3-phosphate(2-) + phosphate  (intracellular)
   Genes: BMS_0156 or MetaCyc_GJBX_155_MONOMER

12. sn-Glycero-3-phosphocholine glycerophosphohydrolase, EC 3.1.4.2, 3.1.4.46
   H2O + L-alpha-glycerophosphocholine <-> H(+) + sn-glycerol 3-phosphate(2-) + choline  (intracellular)
   Genes: BMS_1088 or BMS_1363 or BMS_2079

13. Phosphatidylcholine phosphatidohydrolase, EC 3.1.4.4
   H(+) + a 1,2-diacylglycerol-3-phosphate + choline <-> a 1,2-diacyl-sn-glycero-3-phosphocholine + H2O  (intracellular)
   Genes: MetaCyc_GJBX_921_MONOMER or MetaCyc_GJBX_2025_MONOMER

14. CDP-diacylglycerol:sn-glycerol-3-phosphate 3-phosphatidyltransferase, EC 2.7.8.5
   H(+) + CMP + 3-(3-sn-phosphatidyl)-sn-glycerol 1-phosphate <-> a CDP-diacylglycerol + sn-glycerol 3-phosphate(2-)  (intracellular)
   Genes: BMS_1544 or MetaCyc_GJBX_1473_MONOMER

15. CTP:sn-glycerol-3-phosphate cytidylyltransferase, EC 2.7.7.39
   H(+) + diphosphate(3-) + CDP-glycerol(2-) <-> H(+) + CTP(3-) + sn-glycerol 3-phosphate(2-)  (intracellular)
   Genes: MetaCyc_GJBX_338_MONOMER

16. R02744, EC 3.1.1.5
   H2O + 2-acylglycerophosphocholine <-> H(+) + L-alpha-glycerophosphocholine + fatty acid anion  (intracellular)
   Genes: MetaCyc_GJBX_2472_MONOMER

Genes: BMS_0238, MetaCyc_GJBX_236_MONOMER, BMS_0846, BMS_1700, MetaCyc_GJBX_1612_MONOMER, BMS_2033, MetaCyc_GJBX_1926_MONOMER, BMS_1088, BMS_1363, BMS_2079, BMS_2528, MetaCyc_GJBX_2403_MONOMER, BMS_1490, BMS_0156, MetaCyc_GJBX_155_MONOMER, BMS_0234, BMS_0478, MetaCyc_GJBX_232_MONOMER, MetaCyc_GJBX_460_MONOMER, BMS_0237, BMS_0305, MetaCyc_GJBX_297_MONOMER, BMS_1544, MetaCyc_GJBX_1473_MONOMER, MetaCyc_GJBX_921_MONOMER, MetaCyc_GJBX_2025_MONOMER, MetaCyc_GJBX_338_MONOMER, MetaCyc_GJBX_2472_MONOMER

Subsystem: Glycerophospholipid metabolism